One subsystem of E_coli_ED1a (behzadk/ParaGEM), a genome-scale metabolic model of an organism or community that the file does not name: 72 reactions and 65 genes.
The model file names no subsystems; reactions are grouped by the subsystem or pathway that their identifiers have in BiGG, VMH, KEGG or MetaCyc, so a group may be only a fragment of its pathway.

- 4-Aminobutanoate [extracellular space] + H+ [extracellular space] <-> 4-Aminobutanoate [cytosol] + H+ [cytosol]. 4 aminobutyrate reversible transport in via proton symport, encoded by CAR09133_1.
- Acetoacetate [extracellular space] + H+ [extracellular space] <-> Acetoacetate [cytosol] + H+ [cytosol]. Acetoacetate transport via proton symport, encoded by CAR08871_2.
- Acetaldehyde [extracellular space] <-> Acetaldehyde [cytosol]. Acetaldehyde reversible transport, spontaneous (no gene).
- Phosphoenolpyruvate [cytosol] + N-Acetyl-D-mannosamine [extracellular space] -> N-Acetyl-D-mannosamine 6-phosphate [cytosol] + Pyruvate [cytosol]. N-acetyl-D-mannosamine transport via PTS, encoded by CAR08212_2 and CAR08213_2 and CAR08214_2 and CAR08890_1 and CAR09035_2.
- N-Acetylneuraminate [extracellular space] + H+ [extracellular space] -> N-Acetylneuraminate [cytosol] + H+ [cytosol]. N-acetylneuraminate proton symport, encoded by CAR10015_2.
- Adenine [extracellular space] + H+ [extracellular space] -> Adenine [cytosol] + H+ [cytosol]. Adenine transport in via proton symport, encoded by CAR10465_2.
- 2-Oxoglutarate [extracellular space] + H+ [extracellular space] <-> 2-Oxoglutarate [cytosol] + H+ [cytosol]. 2 oxoglutarate reversible transport via symport, encoded by CAR06527_1 or CAR09187_2 or CAR10880_2.
- L-Alanine [extracellular space] + H+ [extracellular space] <-> L-Alanine [cytosol] + H+ [cytosol]. L alanine reversible transport via proton symport, encoded by CAR06230_1 or CAR11165_2.
- L-Arginine [extracellular space] <-> L-Arginine [cytosol]. ARGtiDF, encoded by CAR06721_1.
- L-Aspartate [extracellular space] + 2 H+ [extracellular space] -> L-Aspartate [cytosol] + 2 H+ [cytosol]. Aspartate transport via proton symport (2 H), encoded by CAR10338_2.
- L-Aspartate [extracellular space] + 3 H+ [extracellular space] -> L-Aspartate [cytosol] + 3 H+ [cytosol]. L-asparate transport via proton symport (3 H), encoded by CAR10960_2 or CAR11029_2.
- Butyrate (n-C4:0) [extracellular space] + H+ [extracellular space] <-> Butyrate (n-C4:0) [cytosol] + H+ [cytosol]. Butyrate transport via proton symport, reversible, encoded by CAR08871_2.
- Benzoate [extracellular space] <-> Benzoate [cytosol]. Benzoate transport (diffusion), spontaneous (no gene).
- 1,5-Diaminopentane [cytosol] + H+ [extracellular space] + L-Lysine [extracellular space] -> H+ [cytosol] + L-Lysine [cytosol] + 1,5-Diaminopentane [extracellular space]. Lysine/Cadaverine antiporter, encoded by CAR10972_2.
- L-Lysine [extracellular space] <-> L-Lysine [cytosol]. LYStiDF, encoded by CAR06721_1.
- Choline [extracellular space] + H+ [extracellular space] <-> Choline [cytosol] + H+ [cytosol]. Choline transport via proton symport, encoded by CAV18088_1.
- CO2 [extracellular space] <-> CO2 [cytosol]. CO2 transporter via diffusion, spontaneous (no gene).
- Gamma-butyrobetaine [cytosol] + L-Carnitine [extracellular space] -> L-Carnitine [cytosol] + Gamma-butyrobetaine [extracellular space]. Carnitine/butyrobetaine antiporter, encoded by CAR06262_1.
- Deoxyadenosine [extracellular space] + H+ [extracellular space] -> Deoxyadenosine [cytosol] + H+ [cytosol]. Deoxyadenosine transport in via proton symport, encoded by CAR08793_2 or CAR09016_2 or CAR09436_1.
- Deoxycytidine [extracellular space] + H+ [extracellular space] -> Deoxycytidine [cytosol] + H+ [cytosol]. Deoxycytidine transport in via proton symport, encoded by CAR08793_2 or CAR09016_2 or CAR09436_1.
- Deoxyguanosine [extracellular space] + H+ [extracellular space] -> Deoxyguanosine [cytosol] + H+ [cytosol]. Deoxyguanosine transport in via proton symport, encoded by CAR09436_1.
- Deoxyinosine [extracellular space] + H+ [extracellular space] -> Deoxyinosine [cytosol] + H+ [cytosol]. Deoxyinosine transport in via proton symport, encoded by CAR09436_1.
- H+ [extracellular space] + D-Lactate [extracellular space] <-> H+ [cytosol] + D-Lactate [cytosol]. D lactate transport via proton symport, encoded by CAR09623_1 or CAR10420_2 or CAR11120_2.
- ATP [cytosol] + H2O [cytosol] + Deoxyribose [extracellular space] -> ADP [cytosol] + H+ [cytosol] + Phosphate [cytosol] + Deoxyribose [cytosol]. Deoxyribose transport via ABC system, encoded by CAR09417_2 and CAR09913_1 and CAR09914_1 and CAR10052_2.
- Deoxyuridine [extracellular space] + H+ [extracellular space] -> Deoxyuridine [cytosol] + H+ [cytosol]. Deoxyuridine transport in via proton symport, encoded by CAR08793_2 or CAR09016_2 or CAR09436_1.
- Formate [extracellular space] <-> Formate [cytosol]. Formate transport via diffusion, encoded by CAR07133_1.
- Phosphoenolpyruvate [cytosol] + D-Fructose [extracellular space] -> D-Fructose 6-phosphate [cytosol] + Pyruvate [cytosol]. Fructose transport via PEP:Pyr PTS (f6p generating), encoded by CAR08212_2 and CAR08213_2 and CAR08214_2 and CAR08890_1 and CAR09035_2.
- L-Fucose [extracellular space] + H+ [extracellular space] <-> L-Fucose [cytosol] + H+ [cytosol]. L-fucose transport via proton symport, encoded by CAR09414_2.
- Fumarate [extracellular space] + 2 H+ [extracellular space] -> Fumarate [cytosol] + 2 H+ [cytosol]. Fumarate transport via proton symport (2 H), encoded by CAR10338_2.
- Fumarate [extracellular space] + 3 H+ [extracellular space] -> Fumarate [cytosol] + 3 H+ [cytosol]. Fumarate transport via proton symport (3 H), encoded by CAR06826_1 or CAR10960_2 or CAR11029_2.
- D-Glucose [extracellular space] + H+ [extracellular space] -> D-Glucose [cytosol] + H+ [cytosol]. D-glucose transport in via proton symport, encoded by CAR09560_2.
- D-Glyceraldehyde [extracellular space] <-> D-Glyceraldehyde [cytosol]. Glyceraldehyde facilitated diffusion, encoded by CAR10599_1.
- Glycolate [extracellular space] + H+ [extracellular space] <-> Glycolate [cytosol] + H+ [cytosol]. Glycolate transport via proton symport, reversible, encoded by CAR09623_1 or CAR10420_2.
- Glycerol [cytosol] <-> Glycerol [extracellular space]. Glycerol transport via channel, encoded by CAR10599_1.
- Glycine [extracellular space] + H+ [extracellular space] <-> Glycine [cytosol] + H+ [cytosol]. Glycine reversible transport via proton symport, encoded by CAR06230_1 or CAR11165_2.
- Guanosine [extracellular space] + H+ [extracellular space] -> Guanosine [cytosol] + H+ [cytosol]. Guanosine transport in via proton symport, encoded by CAR09436_1.
- Guanine [extracellular space] + H+ [extracellular space] -> Guanine [cytosol] + H+ [cytosol]. Guanine reversible transport via proton symport, encoded by CAR10465_2.
- H2O [extracellular space] <-> H2O [cytosol]. H2O transport via diffusion, encoded by CAR07046_1 (can also be spontaneous).
- Hydrogen sulfide [extracellular space] <-> Hydrogen sulfide [cytosol]. H2St, spontaneous (no gene).
- H+ [extracellular space] + Indole [extracellular space] <-> H+ [cytosol] + Indole [cytosol]. Indole transport via proton symport, reversible, encoded by CAR09964_2.
- H+ [extracellular space] + Potassium [extracellular space] -> H+ [cytosol] + Potassium [cytosol]. Potassium reversible transport  via proton symport, encoded by CAR10665_2.
- H+ [extracellular space] + Lactose [extracellular space] <-> H+ [cytosol] + Lactose [cytosol]. Lactose transport via proton symport, encoded by CAR06582_1.
- H+ [extracellular space] + L-Lactate [extracellular space] <-> H+ [cytosol] + L-Lactate [cytosol]. L lactate reversible transport via proton symport, encoded by CAR09623_1 or CAR10420_2.
- H+ [extracellular space] + L-Lysine [extracellular space] -> H+ [cytosol] + L-Lysine [cytosol]. L lysine reversible transport via proton symport, encoded by CAR08786_2.
- 2 H+ [extracellular space] + L-Malate [extracellular space] -> 2 H+ [cytosol] + L-Malate [cytosol]. Malate transport via proton symport (2 H), encoded by CAR10338_2.
- 3 H+ [extracellular space] + L-Malate [extracellular space] -> 3 H+ [cytosol] + L-Malate [cytosol]. Malate transport via proton symport (3 H), encoded by CAR10960_2 or CAR11029_2.
- ATP [cytosol] + H2O [cytosol] + Maltopentaose [extracellular space] -> ADP [cytosol] + H+ [cytosol] + Maltopentaose [cytosol] + Phosphate [cytosol]. Maltopentaose transport via ABC system, encoded by CAR10710_1 and CAR10711_1 and CAR10713_1 and CAR10853_2 and CAR10856_2.
- ATP [cytosol] + H2O [cytosol] + Maltotetraose [extracellular space] -> ADP [cytosol] + H+ [cytosol] + Maltotetraose [cytosol] + Phosphate [cytosol]. Maltotetraose transport via ABC system (EC 3.6.3), encoded by CAR10710_1 and CAR10711_1 and CAR10713_1 and CAR10853_2 and CAR10856_2.
- 2 Phosphate [cytosol] + D-Mannose 6-phosphate [extracellular space] -> D-Mannose 6-phosphate [cytosol] + 2 Phosphate [extracellular space]. Mannose-6-phosphate transport via phosphate antiport, encoded by CAR10487_2.
- Sodium [cytosol] + H+ [extracellular space] -> H+ [cytosol] + Sodium [extracellular space]. Sodium proton antiporter  HNA is 11, encoded by CAR07533_1 or CAR07565_1 or CAR10896_2.
- 2 Sodium [cytosol] + 3 H+ [extracellular space] -> 3 H+ [cytosol] + 2 Sodium [extracellular space]. Sodium proton antiporter (H:NA is 1.5), encoded by CAR07528_1.
- Ammonium [extracellular space] <-> Ammonium [cytosol]. Ammonia reversible transport, encoded by CAR06685_1 (can also be spontaneous).
- NMN [extracellular space] -> NMN [cytosol]. NMN permease, encoded by CAR06917_1.
- O2 [extracellular space] <-> O2 [cytosol]. O2 transport  diffusion, spontaneous (no gene).
- H+ [extracellular space] + Phosphate [extracellular space] <-> H+ [cytosol] + Phosphate [cytosol]. Phosphate reversible transport via symport, encoded by CAR09787_2 or CAR10297_2.
- Sodium [extracellular space] + (R)-Pantothenate [extracellular space] <-> Sodium [cytosol] + (R)-Pantothenate [cytosol]. Pantothenate sodium symporter, encoded by CAR10057_2.
- H+ [extracellular space] + L-Proline [extracellular space] <-> H+ [cytosol] + L-Proline [cytosol]. L proline reversible transport via proton symport, encoded by CAR06635_1 or CAR10804_1.
- Sodium [extracellular space] + L-Proline [extracellular space] -> Sodium [cytosol] + L-Proline [cytosol]. Na+/Proline-L symporter, encoded by CAR07372_1.
- H+ [extracellular space] + Putrescine [extracellular space] -> H+ [cytosol] + Putrescine [cytosol]. Putrescine transport in via proton symport, reversible, encoded by CAR06877_1.
- Ornithine [cytosol] + Putrescine [extracellular space] <-> Putrescine [cytosol] + Ornithine [extracellular space]. Putrescine/ornithine antiporter, encoded by CAR06877_1.
- Ornithine [extracellular space] <-> Ornithine [cytosol]. Ornithine transport via diffusion, encoded by CAR06721_1.
- Sodium [extracellular space] + L-Serine [extracellular space] -> Sodium [cytosol] + L-Serine [cytosol]. L-serine via sodium symport, encoded by CAR09905_2.
- 2 Sodium [extracellular space] + Sulfate [extracellular space] -> 2 Sodium [cytosol] + Sulfate [cytosol]. SO4t4 2, encoded by CAR08937_2.
- Spermidine [cytosol] + H+ [extracellular space] -> H+ [cytosol] + Spermidine [extracellular space]. Spermidine transport out via proton antiport, encoded by CAR07399_1.
- Sodium [extracellular space] + L-Threonine [extracellular space] -> Sodium [cytosol] + L-Threonine [cytosol]. L-threonine  via sodium symport, encoded by CAR09905_2.
- Urea [extracellular space] <-> Urea [cytosol]. Urea transport via facilitate diffusion, encoded by CAR10599_1.
- H+ [extracellular space] + Uridine [extracellular space] -> H+ [cytosol] + Uridine [cytosol]. Uridine transport in via proton symport, encoded by CAR08793_2 or CAR09016_2 or CAR09025_2 or CAR09436_1.
- H+ [extracellular space] + Xanthosine [extracellular space] <-> H+ [cytosol] + Xanthosine [cytosol]. Xanthosine transport in via proton symport, encoded by CAR09025_2.
- Succinate [cytosol] + Citrate [extracellular space] -> Citrate [cytosol] + Succinate [extracellular space]. Citrate transport via succinate antiport, encoded by CAR06817_1.
- 2 H+ [extracellular space] + Succinate [extracellular space] -> 2 H+ [cytosol] + Succinate [cytosol]. Succinate transport via proton symport (2 H), encoded by CAR10338_2.
- H+ [extracellular space] + Succinate [extracellular space] <-> H+ [cytosol] + Succinate [cytosol]. Succinate transport via proton symport, encoded by CAR10880_2.
- 3 H+ [extracellular space] + Succinate [extracellular space] -> 3 H+ [cytosol] + Succinate [cytosol]. Succintate transport via proton symport (3 H), encoded by CAR10960_2 or CAR11029_2.

Subsystem: Transport, extracellular